Purine and Pyrimidine Biosynthesis in an organism or community that the file does not name
Subsystem of nonGapfilledEcoliModel (Tjmoutinho/CANYUNs), a genome-scale metabolic model of an organism or community that the file does not name. It holds 24 reactions and 26 genes.
The model file names no subsystems; reactions are grouped by the subsystem or pathway that their identifiers have in BiGG, VMH, KEGG or MetaCyc, so a group may be only a fragment of its pathway.

1. Phosphoribosylaminoimidazole carboxylase (mutase rxn), EC 5.4.99.18
   5-amino-1-(5-phospho-D-ribosyl)imidazole-4-carboxylate <=> 5-phosphoribosyl-5-carboxyaminoimidazole  (cytosol)
   Genes: fig_511145_12_peg_544_b0523_VBIEscCol129921_0544_

2. Aspartate carbamoyltransferase, EC 2.1.3.2
   L-Aspartate + Carbamoyl phosphate => N-Carbamoyl-L-aspartate + H+ + Phosphate  (cytosol)
   Genes: fig_511145_12_peg_4378_b4245_VBIEscCol129921_4378_ or (fig_511145_12_peg_4377_b4244_VBIEscCol129921_4377_ and fig_511145_12_peg_4378_b4245_VBIEscCol129921_4378_)

3. Dihydroorotase, EC 3.5.2.3
   (S)-Dihydroorotate + H2O <=> N-Carbamoyl-L-aspartate + H+  (cytosol)
   Genes: fig_511145_12_peg_1104_b1062_VBIEscCol129921_1104_ or fig_511145_12_peg_4472_b4328_VBIEscCol129921_4472_

4. CTP synthase (glutamine), EC 6.3.4.2
   ATP + L-Glutamine + H2O + UTP => ADP + CTP + L-Glutamate + 2 H+ + Phosphate  (cytosol)
   Genes: fig_511145_12_peg_2880_b2780_VBIEscCol129921_2880_

5. Dihydoorotic acid dehydrogenase (quinone8)
   (S)-Dihydroorotate + Ubiquinone-8 => Orotate + Ubiquinol-8  (cytosol)
   Genes: fig_511145_12_peg_979_b0945_VBIEscCol129921_0979_

6. Orotate phosphoribosyltransferase, EC 2.4.2.10
   Orotidine 5'-phosphate + Diphosphate <=> Orotate + 5-Phospho-alpha-D-ribose 1-diphosphate  (cytosol)
   Genes: fig_511145_12_peg_3762_b3642_VBIEscCol129921_3762_

7. Glutamine phosphoribosyldiphosphate amidotransferase, EC 2.4.2.14
   L-Glutamine + H2O + 5-Phospho-alpha-D-ribose 1-diphosphate => L-Glutamate + Diphosphate + 5-Phospho-beta-D-ribosylamine  (cytosol)
   Genes: fig_511145_12_peg_2407_b2312_VBIEscCol129921_2407_

8. Phosphoribosylglycinamide synthase, EC 6.3.4.13
   ATP + Glycine + 5-Phospho-beta-D-ribosylamine <=> ADP + N1-(5-Phospho-D-ribosyl)glycinamide + H+ + Phosphate  (cytosol)
   Genes: fig_511145_12_peg_4120_b4005_VBIEscCol129921_4120_

9. Phosphoribosylglycinamide formyltransferase, EC 2.1.2.2
   10-Formyltetrahydrofolate + N1-(5-Phospho-D-ribosyl)glycinamide <=> N2-Formyl-N1-(5-phospho-D-ribosyl)glycinamide + H+ + 5,6,7,8-Tetrahydrofolate  (cytosol)
   Genes: fig_511145_12_peg_2597_b2500_VBIEscCol129921_2597_

10. Phosphoribosylformylglycinamidine synthase, EC 6.3.5.3
   ATP + N2-Formyl-N1-(5-phospho-D-ribosyl)glycinamide + L-Glutamine + H2O => ADP + 2-(Formamido)-N1-(5-phospho-D-ribosyl)acetamidine + L-Glutamate + H+ + Phosphate  (cytosol)
   Genes: fig_511145_12_peg_2659_b2557_VBIEscCol129921_2659_ or fig_511145_12_peg_3248_b3153_VBIEscCol129921_3248_

11. Phosphoribosylaminoimidazole synthase, EC 6.3.3.1
   ATP + 2-(Formamido)-N1-(5-phospho-D-ribosyl)acetamidine => ADP + 5-amino-1-(5-phospho-D-ribosyl)imidazole + 2 H+ + Phosphate  (cytosol)
   Genes: fig_511145_12_peg_2596_b2499_VBIEscCol129921_2596_

12. Phosphoribosylaminoimidazole carboxylase, EC 6.3.4.18
   5-amino-1-(5-phospho-D-ribosyl)imidazole + ATP + Bicarbonate => 5-phosphoribosyl-5-carboxyaminoimidazole + ADP + H+ + Phosphate  (cytosol)
   Genes: fig_511145_12_peg_543_b0522_VBIEscCol129921_0543_

13. Phosphoribosylaminoimidazolecarboxamide formyltransferase, EC 2.1.2.3
   10-Formyltetrahydrofolate + 5-Amino-1-(5-Phospho-D-ribosyl)imidazole-4-carboxamide <=> 5-Formamido-1-(5-phospho-D-ribosyl)imidazole-4-carboxamide + 5,6,7,8-Tetrahydrofolate  (cytosol)
   Genes: fig_511145_12_peg_4121_b4006_VBIEscCol129921_4121_

14. IMP cyclohydrolase, EC 2.1.2.3, 3.5.4.10
   H2O + IMP <=> 5-Formamido-1-(5-phospho-D-ribosyl)imidazole-4-carboxamide  (cytosol)
   Genes: fig_511145_12_peg_4121_b4006_VBIEscCol129921_4121_

15. GAR transformylase-T, EC 2.1.2, 2.1.2.-
   ATP + Formate + N1-(5-Phospho-D-ribosyl)glycinamide => ADP + N2-Formyl-N1-(5-phospho-D-ribosyl)glycinamide + H+ + Phosphate  (cytosol)
   Genes: fig_511145_12_peg_1927_b1849_VBIEscCol129921_1927_

16. Dihydroorotic acid (menaquinone-8)
   (S)-Dihydroorotate + Menaquinone 8 => Menaquinol 8 + Orotate  (cytosol)
   Genes: fig_511145_12_peg_979_b0945_VBIEscCol129921_0979_

17. Orotidine-5'-phosphate decarboxylase, EC 4.1.1.23
   H+ + Orotidine 5'-phosphate => CO2 + UMP  (cytosol)
   Genes: fig_511145_12_peg_1332_VBIEscCol129921_1332_ or fig_511145_12_peg_1333_b1281_VBIEscCol129921_1333_

18. Phosphoribosylaminoimidazolesuccinocarboxamide synthase, EC 6.3.2.6
   5-amino-1-(5-phospho-D-ribosyl)imidazole-4-carboxylate + L-Aspartate + ATP => (S)-2-[5-Amino-1-(5-phospho-D-ribosyl)imidazole-4-carboxamido]succinate + ADP + H+ + Phosphate  (cytosol)
   Genes: fig_511145_12_peg_2571_b2476_VBIEscCol129921_2571_ or fig_511145_12_peg_2584_b2488_VBIEscCol129921_2584_

19. Adenylosuccinate lyase, EC 4.3.2.2
   (S)-2-[5-Amino-1-(5-phospho-D-ribosyl)imidazole-4-carboxamido]succinate <=> 5-Amino-1-(5-Phospho-D-ribosyl)imidazole-4-carboxamide + Fumarate  (cytosol)
   Genes: fig_511145_12_peg_1178_b1131_VBIEscCol129921_1178_

20. Adenylsuccinate lyase, EC 4.3.2.2
   N6-(1,2-Dicarboxyethyl)-AMP <=> AMP + Fumarate  (cytosol)
   Genes: fig_511145_12_peg_1178_b1131_VBIEscCol129921_1178_

21. Adenylosuccinate synthase, EC 6.3.4.4
   L-Aspartate + GTP + IMP => N6-(1,2-Dicarboxyethyl)-AMP + GDP + 2 H+ + Phosphate  (cytosol)
   Genes: fig_511145_12_peg_4308_b4177_VBIEscCol129921_4308_

22. GMP reductase, EC 1.7.1.7
   GMP + 2 H+ + Nicotinamide adenine dinucleotide phosphate - reduced => IMP + Nicotinamide adenine dinucleotide phosphate + Ammonium  (cytosol)
   Genes: fig_511145_12_peg_107_b0104_VBIEscCol129921_0107_

23. IMP dehydrogenase, EC 1.1.1.205
   H2O + IMP + Nicotinamide adenine dinucleotide => H+ + Nicotinamide adenine dinucleotide - reduced + Xanthosine 5'-phosphate  (cytosol)
   Genes: fig_511145_12_peg_2606_b2508_VBIEscCol129921_2606_

24. GMP synthase, EC 6.3.5.2
   ATP + L-Glutamine + H2O + Xanthosine 5'-phosphate => AMP + L-Glutamate + GMP + 2 H+ + Diphosphate  (cytosol)
   Genes: fig_511145_12_peg_2605_b2507_VBIEscCol129921_2605_

Genes: fig_511145_12_peg_1178_b1131_VBIEscCol129921_1178_, fig_511145_12_peg_4308_b4177_VBIEscCol129921_4308_, fig_511145_12_peg_4121_b4006_VBIEscCol129921_4121_, fig_511145_12_peg_543_b0522_VBIEscCol129921_0543_, fig_511145_12_peg_544_b0523_VBIEscCol129921_0544_, fig_511145_12_peg_4378_b4245_VBIEscCol129921_4378_, fig_511145_12_peg_4377_b4244_VBIEscCol129921_4377_, fig_511145_12_peg_2880_b2780_VBIEscCol129921_2880_, fig_511145_12_peg_979_b0945_VBIEscCol129921_0979_, fig_511145_12_peg_1104_b1062_VBIEscCol129921_1104_, fig_511145_12_peg_4472_b4328_VBIEscCol129921_4472_, fig_511145_12_peg_2597_b2500_VBIEscCol129921_2597_, fig_511145_12_peg_1927_b1849_VBIEscCol129921_1927_, fig_511145_12_peg_2407_b2312_VBIEscCol129921_2407_, fig_511145_12_peg_107_b0104_VBIEscCol129921_0107_, fig_511145_12_peg_2605_b2507_VBIEscCol129921_2605_, fig_511145_12_peg_2606_b2508_VBIEscCol129921_2606_, fig_511145_12_peg_1332_VBIEscCol129921_1332_, fig_511145_12_peg_1333_b1281_VBIEscCol129921_1333_, fig_511145_12_peg_3762_b3642_VBIEscCol129921_3762_, fig_511145_12_peg_4120_b4005_VBIEscCol129921_4120_, fig_511145_12_peg_2596_b2499_VBIEscCol129921_2596_, fig_511145_12_peg_2571_b2476_VBIEscCol129921_2571_, fig_511145_12_peg_2584_b2488_VBIEscCol129921_2584_, fig_511145_12_peg_2659_b2557_VBIEscCol129921_2659_, fig_511145_12_peg_3248_b3153_VBIEscCol129921_3248_